One subsystem of EMBL GEMs Anaerosalibacter massiliensis, a genome-scale metabolic model of Anaerosalibacter massiliensis: 3 reactions and 2 genes.
The model file names no subsystems; reactions are grouped by the subsystem or pathway that their identifiers have in BiGG, VMH, KEGG or MetaCyc, so a group may be only a fragment of its pathway.

- L-Homoserine + NAD+ <=> L-Aspartate 4-semialdehyde + H+ + NADH in the cytosol. HSDx (EC 1.1.1.3), encoded by WP_042682785.1.
- L-Allo-threonine => Acetaldehyde + Glycine in the cytosol. L-allo-Threonine Aldolase (EC 4.1.2.5), encoded by WP_042680482.1.
- L-Threonine => Acetaldehyde + Glycine in the cytosol. Threonine aldolase (EC 4.1.2.5), encoded by WP_042680482.1.

Genes: WP_042682785.1, WP_042680482.1

Subsystem: Glycine, serine, alanine, and threonine metabolism